1359159.3 (emmamglass/Bacterial_Pathogens_GENRE_Database): genome-scale metabolic model of Anaplasma phagocytophilum str. HGE2
File 1359159.3.sbml in the GitHub repository emmamglass/Bacterial_Pathogens_GENRE_Database.

The model has 712 reactions, 805 metabolites and 345 genes. Metabolites by compartment: cytosol 759, extracellular 46.
The model file names no subsystems; reactions are grouped by the subsystem or pathway that their identifiers have in BiGG, VMH, KEGG or MetaCyc, so a group may be only a fragment of its pathway.

Subsystems (reactions, genes):
- Reactions with no subsystem: 118, 63
- Purine metabolism: 49, 54
- Exchange and demand reactions: 47, 0
- Transport: 43, 0
- Fatty acid biosynthesis: 40, 8
- Pyrimidine metabolism: 37, 42
- Aminoacyl-tRNA biosynthesis: 21, 24
- Porphyrin and chlorophyll metabolism: 17, 15
- Ubiquinone and other terpenoid-quinone biosynthesis: 16, 10
- Fatty acid elongation: 13, 2
- Glycolysis / Gluconeogenesis: 13, 14
- Citrate cycle (TCA cycle): 12, 13
- Pentose phosphate pathway: 11, 10
- Valine, leucine and isoleucine degradation: 11, 4
- Folate biosynthesis: 11, 7
- Arginine and proline metabolism: 10, 7
- Alanine, aspartate and glutamate metabolism: 10, 9
- Vitamin B6 metabolism: 10, 5
- Terpenoid backbone biosynthesis: 10, 9
- Glycerophospholipid metabolism: 10, 7
- Riboflavin metabolism: 9, 8
- Nicotinate and nicotinamide metabolism: 9, 7
- Thiamine metabolism: 9, 9
- Pantothenate and CoA biosynthesis: 8, 7
- Cysteine and methionine metabolism: 8, 7
- Glycine, serine and threonine metabolism: 8, 10
- Tyrosine metabolism: 8, 2
- Biotin metabolism: 6, 8
- Amino sugar and nucleotide sugar metabolism: 6, 3
- One carbon pool by folate: 6, 8
- Selenocompound metabolism: 6, 11
- Tryptophan metabolism: 6, 3
- Drug metabolism - cytochrome P450: 6, 2
- Histidine metabolism: 6, 2
- Nitrogen metabolism: 6, 8
- Phenylalanine metabolism: 5, 5
- Glutathione metabolism: 5, 5
- Methane metabolism: 4, 4
- Benzoate degradation: 3, 4
- Fatty Acid Degradation: 3, 3
- Glyoxylate and dicarboxylate metabolism: 3, 6
- Inositol phosphate metabolism: 3, 1
- Pyruvate metabolism: 3, 3
- Monoterpenoid biosynthesis: 3, 1
- Phenylpropanoid biosynthesis: 3, 2
- Drug metabolism - other enzymes: 2, 2
- molybdenum cofactor biosynthesis: 2, 3
- Lysine biosynthesis: 2, 3
- Carbon fixation in photosynthetic organisms: 2, 4
- Fructose and mannose metabolism: 2, 2
- Glycerolipid metabolism: 2, 3
- Styrene degradation: 2, 3
- Aminobenzoate degradation: 2, 2
- Lipoic acid metabolism: 2, 2
- beta-Alanine metabolism: 2, 2
- Lysine degradation: 2, 2
- Naphthalene degradation: 2, 1
- Starch and sucrose metabolism: 2, 1
- phosphatidylcholine biosynthesis VI: 2, 0
- Sulfur metabolism: 2, 0
- Butanoate metabolism: 1, 1
- gallate degradation II: 1, 1
- pyruvate fermentation to acetate and lactate I: 1, 5
- superpathway of cytosolic glycolysis (plants), pyruvate dehydrogenase and TCA cycle: 1, 4
- Biosynthesis of unsaturated fatty acids: 1, 3
- Peptidoglycan biosynthesis: 1, 2
- Biosynthesis of ansamycins: 1, 3
- C5-Branched dibasic acid metabolism: 1, 2
- Lipopolysaccharide biosynthesis: 1, 1
- Streptomycin biosynthesis: 1, 1
- Zeatin biosynthesis: 1, 1
- Steroid degradation: 1, 1
- Limonene and pinene degradation: 1, 1
- Xylene degradation: 1, 2
- Phenylalanine, tyrosine and tryptophan biosynthesis: 1, 1
- unsaturated, even numbered fatty acid beta-oxidation: 1, 1
- superpathway of seleno-compound metabolism: 1, 1
- Metabolism of xenobiotics by cytochrome P450: 1, 1
- Chloroalkane and chloroalkene degradation: 1, 1
- Retinol metabolism: 1, 1
- Chlorocyclohexane and chlorobenzene degradation: 1, 1
- phosalacine biosynthesis: 1, 0
- lovastatin biosynthesis: 1, 0
- nitrogen fixation I (ferredoxin): 1, 0
- phosphinothricin tripeptide biosynthesis: 1, 0
- archaetidylserine and archaetidylethanolamine biosynthesis: 1, 0
- holomycin biosynthesis: 1, 0
- superpathway of chorismate metabolism: 1, 0
- L-tyrosine degradation III: 1, 0
- superpathway of coenzyme A biosynthesis III (mammals): 1, 0
- L-phenylalanine degradation III: 1, 0

Biomass reaction Biomass Reaction: 0.4 Protein biosynthesis + 0.15 RNA transcription + 0.05 DNA replication + 0.05 Lipid + 0.2 Cofactor Pool + 20 H2O + 20 ATP => Biomass + 20 ADP + 20 Phosphate